Glutamate metabolism in Helicobacter pylori Hp H 34
Subsystem of AGORA2 Helicobacter pylori Hp H 34, a genome-scale metabolic model of Helicobacter pylori Hp H 34, version 2.01. It holds 7 reactions and 8 genes.
Reactions are grouped by the subsystem they have in other AGORA2 strains.

- D-Glutamate ⇌ L-glutamate in the cytoplasm. glutamate racemase (EC 5.1.1.3), encoded by 992069.3.966.peg.
- ATP + L-glutamate + H+ ⇌ ADP + L-Glutamyl 1-phosphate in the cytoplasm. ATP:L-glutamate 1-phosphotransferase, encoded by AYS24_RS07665 or WP_000956366.1.
- ATP + L-glutamate + Ammonium → ADP + L-glutamine + H+ + phosphate in the cytoplasm. Glutamine Synthetase (EC 6.3.1.2), encoded by 992069.3.958_18.peg.
- L-glutamate + H+ → 4-Aminobutanoate + CO2 in the cytoplasm. Glutamate Decarboxylase (EC 4.1.1.15), encoded by WP_001158608.1 or AYS24_RS04385.
- L-glutamate + H2O + NADP+ ⇌ 2-Oxoglutarate + H+ + NADPH + Ammonium in the cytoplasm. glutamate dehydrogenase (NADP) (EC 1.4.1.4), encoded by 992069.3.881_8.peg.
- 1-Pyrroline-5-carboxylate + 2 H2O + NAD+ → L-glutamate + H+ + NADH in the cytoplasm. 1-pyrroline-5-carboxylate dehydrogenase (EC 1.5.1.12), encoded by AYS24_RS01710.
- L-Glutamate 5-semialdehyde + H2O + NAD+ → L-glutamate + 2 H+ + NADH in the cytoplasm. 1-pyrroline-5-carboxylate dehydrogenase (EC 1.5.1.12), encoded by AYS24_RS01710.